Path2Models BMID000000142235: Starch and sucrose metabolism
Organism: Escherichia coli (strain B / BL21-DE3)
34 reactions and 46 genes.
The model assigns no subsystems; reactions are grouped by the KEGG pathway of their KEGG reaction, so a group may be only a fragment of its pathway. Arrows are two-way because the pipeline did not curate directions.

1. alpha-D-Glucose 6-phosphate ketol-isomerase (MNXR35757_i), EC 5.3.1.9
   beta-D-fructofuranose 6-phosphate(2-) <-> alpha-D-glucose 6-phosphate(2-)  (intracellular)
   Genes: B21_03857 or MetaCyc_GIYE_3945_MONOMER

2. alpha-D-Glucose 1-phosphate 1,6-phosphomutase (MNXR34277_i), EC 5.4.2.10, 5.4.2.2, 5.4.2.5, 5.4.2.6, 5.4.2.8
   alpha-D-glucose 6-phosphate(2-) <-> alpha-D-glucose 1-phosphate(2-)  (intracellular)
   Genes: B21_00636 or MetaCyc_GIYE_645_MONOMER

3. UTP:alpha-D-glucose-1-phosphate uridylyltransferase (MNXR37123_i), EC 2.7.7.9
   H(+) + diphosphate(3-) + UDP-D-glucose(2-) <-> H(+) + UTP (3-) + alpha-D-glucose 1-phosphate(2-)  (intracellular)
   Genes: B21_01222 or B21_01937 or MetaCyc_GIYE_1246_MONOMER or MetaCyc_GIYE_1971_MONOMER

4. UDP-glucose glucophosphohydrolase (MNXR39729_i), EC 3.6.1.45, 3.6.1.8, 3.6.1.9
   H2O + UDP-D-glucose(2-) <-> 2 H(+) + UMP(2-) + alpha-D-glucose 1-phosphate(2-)  (intracellular)
   Genes: B21_02588

5. ATP:alpha-D-glucose-1-phosphate adenylyltransferase (MNXR33815_i), EC 2.7.7.27
   H(+) + ATP + alpha-D-glucose 1-phosphate(2-) <-> diphosphate(3-) + ADP-D-glucose  (intracellular)
   Genes: B21_03235 or MetaCyc_GIYE_3302_MONOMER

6. ADP-glucose:1,4-alpha-D-glucan 4-alpha-D-glucosyltransferase (MNXR59368_i), EC 2.4.1.21
   linear maltodextrin + ADP <-> ADP-D-glucose + linear maltodextrin  (intracellular)
   Genes: B21_03234

7. 1,4-alpha-D-Glucan:1,4-alpha-D-glucan 6-alpha-D-(1,4-alpha-D-glucano)-transferase (MNXR59322_i), EC 2.4.1.18
   linear maltodextrin <-> starch  (intracellular)
   Genes: B21_03237

8. 1,4-alpha-D-Glucan glucanohydrolase (MNXR14946_i), EC 3.2.1.1
   starch <-> starch + H2O  (intracellular)
   Genes: B21_03374

9. 1,4-alpha-D-Glucan:orthophosphate alpha-D-glucosyltransferase (MNXR59323_i), EC 2.4.1.1
   linear maltodextrin + alpha-D-glucose 1-phosphate(2-) <-> starch + phosphate  (intracellular)
   Genes: B21_03221 or B21_03233

10. R09995 (MNXR61295_i)
   alpha,alpha-trehalose <-> starch  (intracellular)
   Genes: B21_03236

11. 1,4-alpha-D-Glucan:1,4-alpha-D-glucan 4-alpha-D-glycosyltransferase (MNXR59801_i), EC 2.4.1.25
   maltose <-> D-glucopyranose + linear maltodextrin  (intracellular)
   Genes: B21_03220 or B21_00355 or B21_03472 or B21_03712

12. alpha,alpha-Trehalose-6-phosphate phosphoglucohydrolase (MNXR55962_i), EC 3.2.1.122, 3.2.1.93
   H2O + alpha,alpha-trehalose 6-phosphate(2-) <-> D-glucopyranose + beta-D-glucose 6-phosphate(2-)  (intracellular)
   Genes: B21_03508 or B21_04071

13. beta-D-Glucose 1-phosphate 1,6-phosphomutase (MNXR6562_i), EC 5.4.2.6
   beta-D-glucose 1-phosphate(2-) <-> beta-D-glucose 6-phosphate(2-)  (intracellular)
   Genes: B21_01305 or MetaCyc_GIYE_1328_MONOMER

14. Maltose-6'-phosphate 6-phosphoglucohydrolase (MNXR59191_i), EC 3.2.1.122
   H2O + maltose 6'-phosphate(2-) <-> D-glucopyranose + beta-D-glucose 6-phosphate(2-)  (intracellular)
   Genes: B21_03508

15. alpha,alpha-trehalose glucohydrolase (MNXR5123_i), EC 3.2.1.28
   alpha,alpha-trehalose + H2O <-> 2 D-glucopyranose  (intracellular)
   Genes: B21_01182 or B21_03320

16. sucrose:phosphate alpha-D-glucosyltransferase (MNXR34806_i), EC 2.4.1.7
   sucrose + phosphate <-> beta-D-fructofuranose + alpha-D-glucose 1-phosphate(2-)  (intracellular)
   Genes: B21_01297 or MetaCyc_GIYE_1320_MONOMER

17. ATP:D-fructose 6-phosphotransferase (MNXR35952_i), EC 2.7.1.1, 2.7.1.4
   H(+) + ADP + beta-D-fructofuranose 6-phosphate(2-) <-> beta-D-fructofuranose + ATP  (intracellular)
   Genes: B21_00347

18. sucrose alpha-glucohydrolase (MNXR11052_i), EC 3.2.1.20, 3.2.1.21, 3.2.1.22, 3.2.1.26, 3.2.1.48
   sucrose + H2O <-> beta-D-fructofuranose + alpha-D-glucose  (intracellular)
   Genes: B21_00355 or B21_03472 or B21_03712

19. ATP:alpha-D-glucose 6-phosphotransferase (MNXR14890_i), EC 2.7.1.1, 2.7.1.2
   H(+) + alpha-D-glucose 6-phosphate(2-) + ADP <-> ATP + alpha-D-glucose  (intracellular)
   Genes: B21_02259

20. D-Glucoside glucohydrolase (MNXR59493_i), EC 3.2.1.21
   H2O + D-glucoside <-> a primary alcohol + alpha-D-glucose  (intracellular)
   Genes: B21_02020

21. beta-D-glucuronoside glucuronosohydrolase (MNXR59258_i), EC 3.2.1.31
   acceptor beta-D-glucuronoside + H2O <-> D-glucopyranuronate + a primary alcohol  (intracellular)
   Genes: B21_01576

22. maltose glucohydrolase (MNXR14508_i), EC 3.2.1.20
   maltose + H2O <-> 2 alpha-D-glucose  (intracellular)
   Genes: B21_00355 or B21_03472 or B21_03712 or B21_03220

23. alpha-D-Glucose 6-phosphate phosphohydrolase (MNXR14892_i), EC 3.1.3.9
   H2O + alpha-D-glucose 6-phosphate(2-) <-> phosphate + alpha-D-glucose  (intracellular)
   Genes: B21_02259

24. D-Glucose-1-phosphate:D-glucose-1-phosphate 6-phosphotransferase (MNXR35545_i), EC 2.7.1.41
   alpha-D-glucose 1,6-bisphosphate(4-) + alpha-D-glucose <-> 2 alpha-D-glucose 1-phosphate(2-)  (intracellular)
   Genes: B21_01012

25. UDPglucose:D-glucose-6-phosphate 1-alpha-D-glucosyltransferase (MNXR59394_i), EC 2.4.1.15
   H(+) + UDP + alpha,alpha-trehalose 6-phosphate(2-) <-> alpha-D-glucose 6-phosphate(2-) + UDP-D-glucose(2-)  (intracellular)
   Genes: B21_01854 or MetaCyc_GIYE_1881_MONOMER

26. UDP-glucose:NAD+ 6-oxidoreductase (MNXR24865_i), EC 1.1.1.22
   H2O + UDP-D-glucose(2-) + 2 NAD(+) <-> 3 H(+) + 2 NADH(2-) + UDP-alpha-D-glucuronate(3-)  (intracellular)
   Genes: B21_01916 or MetaCyc_GIYE_1953_MONOMER

27. UDP-glucose:glycogen 4-alpha-D-glucosyltransferase (MNXR59419_i), EC 2.4.1.12
   UDP + Cellulose <-> UDP-D-glucose(2-) + Cellulose  (intracellular)
   Genes: B21_03334

28. 1,4-beta-D-Glucan glucohydrolase (MNXR35780_i), EC 3.2.1.21
   H2O + Cellulose <-> beta-D-glucose + Cellulose  (intracellular)
   Genes: B21_02020

29. cellobiose glucohydrolase (MNXR14507_i), EC 3.2.1.21
   H2O + cellobiose <-> 2 beta-D-glucose  (intracellular)
   Genes: B21_02020

30. 1,4-(1,3;1,4)-beta-D-Glucan 4-glucanohydrolase (MNXR35779_i), EC 3.2.1.4, 3.2.1.91
   H2O + Cellulose <-> cellobiose + Cellulose  (intracellular)
   Genes: B21_03332

31. Pectin pectylhydrolase (MNXR35715_i), EC 3.1.1.11
   H2O + a pectin <-> methanol + Pectate  (intracellular)
   Genes: B21_00700

32. Trehalose-6-phosphate phosphohydrolase (MNXR5121_i), EC 3.1.3.12
   H2O + alpha,alpha-trehalose 6-phosphate(2-) <-> alpha,alpha-trehalose + phosphate  (intracellular)
   Genes: B21_01855 or MetaCyc_GIYE_1882_MONOMER

33. R02780 (MNXR15148_i), EC 2.7.1.69
   2 H(+) + alpha,alpha-trehalose 6-phosphate(2-) + Protein histidine <-> alpha,alpha-trehalose + Protein N(pi)-phospho-L-histidine  (intracellular)
   Genes: B21_02278 or B21_04072

34. Protein-N(pai)-phosphohistidine:sugar N(pai)-phosphotransferase (MNXR15560_i), EC 2.7.1.69
   2 H(+) + maltose 6'-phosphate(2-) + Protein histidine <-> maltose + Protein N(pi)-phospho-L-histidine  (intracellular)
   Genes: B21_01580 or B21_02278

Genes: B21_03857, MetaCyc_GIYE_3945_MONOMER, B21_00636, MetaCyc_GIYE_645_MONOMER, B21_02259, B21_01576, B21_01222, B21_01937, MetaCyc_GIYE_1246_MONOMER, MetaCyc_GIYE_1971_MONOMER, B21_01916, MetaCyc_GIYE_1953_MONOMER, B21_00700, B21_00347, B21_02588, B21_02020, B21_03508, B21_04071, B21_00355, B21_03472, B21_03712, B21_03332, B21_03334, B21_01854, MetaCyc_GIYE_1881_MONOMER, B21_03235, MetaCyc_GIYE_3302_MONOMER, B21_03237, B21_01855, MetaCyc_GIYE_1882_MONOMER, B21_01182, B21_03320, B21_01305, MetaCyc_GIYE_1328_MONOMER, B21_03374, B21_03220, B21_03221, B21_03233, B21_03234, B21_01297, MetaCyc_GIYE_1320_MONOMER, B21_02278, B21_04072, B21_01580, B21_03236, B21_01012